AGORA2 Escherichia coli KTE148: Ascorbate and aldarate metabolism
Organism: Escherichia coli KTE148
8 reactions and 15 genes.

1. 2-Dehydro-3-deoxy-L-arabinonate hydro-lyase (2DDPENTHL), EC 4.2.1.43
   2-Dehydro-3-deoxy-L-pentonate -> 2,5-Dioxopentanoate + H2O  (cytosol)
   Genes: WK7_RS13350 or WP_000048190.1

2. L-ascorbate 6-phosphate lactonase (ASCBPL), EC 3.1.1.-
   L-ascorbate-6-phosphate + H2O -> 3-keto-L-gulonate-6-phosphate + H+  (cytosol)
   Genes: WK7_RS02555

3. galactarate dehydratase (GALCTD), EC 4.2.1.42
   D-Galactarate -> 5-Dehydro-4-deoxy-D-glucarate + H2O  (cytosol)
   Genes: (WK7_RS08215 or WP_001273763.1) or (WK7_RS13410 or WP_000699450.1 or WP_001226629.1 or WK7_RS04955)

4. 5-dehydro-4-deoxyglucarate aldolase (GLCRAL), EC 4.1.2.20
   5-Dehydro-4-deoxy-D-glucarate -> 2-Hydroxy-3-oxopropanoate + Pyruvate  (cytosol)
   Genes: WK7_RS08225

5. 2-dehydro-3-deoxyglucarate aldolase (EC 4.1.2.20) (2DH3DGLCA)
   2-Hydroxy-3-oxopropanoate + Pyruvate <-> 2-Dehydro-3-deoxy-D-glucarate  (cytosol)
   Genes: WK7_RS08225

6. glucarate dehydratase (GLCRD), EC 4.2.1.40
   D-glucarate(2-) -> 5-Dehydro-4-deoxy-D-glucarate + H2O  (cytosol)
   Genes: WP_000211784.1 or WK7_RS10125 or WP_000098246.1

7. D-glucarate hydro-lyase (GLCRHL), EC 4.2.1.40
   D-glucarate(2-) -> 2-Dehydro-3-deoxy-D-glucarate + H2O  (cytosol)
   Genes: WK7_RS10125 or WP_000211784.1 or WP_000098246.1

8. L-Gulono-1,4-lactone lactonohydrolase (LGCN14LACH)
   L-gulono-1,4-lactone + H2O <-> L-gulonate + H+  (cytosol)
   Genes: WP_000152940.1 or WP_000635528.1

Genes: WK7_RS13350, WP_000048190.1, WK7_RS08225, WK7_RS02555, WK7_RS08215, WP_001273763.1, WK7_RS13410, WP_000699450.1, WP_001226629.1, WK7_RS04955, WP_000211784.1, WK7_RS10125, WP_000098246.1, WP_000152940.1, WP_000635528.1